Bifidobacterium_pseudolongum (ChildrenGutMicrobialGEMs): Lysine biosynthesis
Organism: Bifidobacterium pseudolongum
8 reactions.

1. N-Succinyl-LL-2,6-diaminoheptanedioate amidohydrolase (rxn01973), EC 3.5.1.18
   H2O + N-Succinyl-L-2,6-diaminopimelate ⇌ Succinate + LL-2,6-Diaminopimelate  (cyrosol)

2. LL-2,6-Diaminoheptanedioate 2-epimerase (rxn01974), EC 5.1.1.7
   LL-2,6-Diaminopimelate ⇌ meso-2,6-Diaminopimelate  (cyrosol)

3. UDP-N-acetylmuramoyl-L-alanyl-D-glutamate:meso-2,6- (rxn02011), EC 6.3.2.13
   ATP + meso-2,6-Diaminopimelate + UDP-N-acetylmuramoyl-L-alanyl-D-glutamate → H+ + ADP + Phosphate + UDP-N-acetylmuramoyl-L-alanyl-D-gamma-glutamyl-meso-2-6-diaminopimelate  (cyrosol)

4. UDP-N-acetylmuramoyl-L-alanyl-D-glutamyl-meso-2,6- (rxn03164), EC 6.3.2.10
   ATP + UDP-N-acetylmuramoyl-L-alanyl-D-gamma-glutamyl-meso-2-6-diaminopimelate + Ala-Ala → H+ + ADP + Phosphate + UDP-N-acetylmuramoyl-L-alanyl-D-glutamyl-6-carboxy-L-lysyl-D-alanyl- D-alanine  (cyrosol)

5. meso-2,6-Diaminoheptanedioate carboxy-lyase (rxn00313), EC 4.1.1.20
   H+ + meso-2,6-Diaminopimelate ⇌ CO2 + L-Lysine  (cyrosol)

6. N-Succinyl-L-2,6-diaminoheptanedioate:2-ocoglytarate (rxn03087), EC 2.6.1.17
   2-Oxoglutarate + N-Succinyl-L-2,6-diaminopimelate ⇌ L-Glutamate + N-Succinyl-L-2-amino-6-oxopimelate  (cyrosol)

7. Succinyl-CoA:2,3,4,5-tetrahydropyridine-2,6-dicarboxylate (rxn03031), EC 2.3.1.117
   CoA + N-Succinyl-L-2-amino-6-oxopimelate → H2O + Succinyl-CoA + tetrahydrodipicolinate  (cyrosol)

8. rxn03012, EC 3.5.99.-
   L-2-Amino-6-oxopimelate → H+ + H2O + tetrahydrodipicolinate  (cyrosol)
   Genes: unknown gene